One subsystem of MAG1 (Sahak212/metabolic_models), a genome-scale metabolic model of an organism or community that the file does not name: 42 reactions and 9 genes.

- ATP + D-Glucose -> H+ + ADP + D-glucose-6-phosphate in the cytosol. ATP:D-glucose 6-phosphotransferase (EC 2.7.1.1, 2.7.1.2), no gene assigned.
- D-glucose-6-phosphate <-> D-fructose-6-phosphate in the cytosol. D-glucose-6-phosphate aldose-ketose-isomerase (EC 5.3.1.9), encoded by gnl_Prokka_MAG1_2_52762_51428.
- ATP + D-fructose-6-phosphate -> H+ + ADP + D-fructose-1,6-bisphosphate in the cytosol. ATP:D-fructose-6-phosphate 1-phosphotransferase (EC 2.7.1.11), encoded by gnl_Prokka_MAG1_2_2343141_2342122.
- D-fructose-1,6-bisphosphate <-> Glycerone-phosphate + Glyceraldehyde3-phosphate in the cytosol. D-fructose-1,6-bisphosphate D-glyceraldehyde-3-phosphate-lyase (glycerone-phosphate-forming) (EC 4.1.2.13, 4.1.2.7), encoded by gnl_Prokka_MAG1_2_376314_375229.
- Glyceraldehyde3-phosphate <-> Glycerone-phosphate in the cytosol. D-glyceraldehyde-3-phosphate aldose-ketose-isomerase (EC 5.3.1.1), encoded by gnl_Prokka_MAG1_2_302238_302903.
- Sedoheptulose 1,7-bisphosphate <-> Glycerone-phosphate + D-Erythrose4-phosphate in the cytosol. Sedoheptulose 1,7-bisphosphate D-glyceraldehyde-3-phosphate-lyase (EC 4.1.2.13, 4.1.2.7), encoded by gnl_Prokka_MAG1_2_376314_375229.
- D-fructose-1-phosphate <-> Glycerone-phosphate + D-Glyceraldehyde in the cytosol. D-Fructose 1-phosphate D-glyceraldehyde-3-phosphate-lyase (EC 4.1.2.13, 4.1.2.7), encoded by gnl_Prokka_MAG1_2_376314_375229.
- 1,6-di-O-phosphonato-beta-D-fructofuranose <-> Glycerone-phosphate + Glyceraldehyde3-phosphate in the cytosol. beta-D-fructose-1,6-bisphosphate D-glyceraldehyde-3-phosphate-lyase (glycerone-phosphate-forming) (EC 4.1.2.13, 4.1.2.7), encoded by gnl_Prokka_MAG1_2_376314_375229.
- Phosphate + NAD + Glyceraldehyde3-phosphate <-> H+ + NADH + 1,3-Bisphospho-D-glycerate in the cytosol. D-Glyceraldehyde-3-phosphate:NAD+ oxidoreductase(phosphorylating) (EC 1.2.1.12), no gene assigned.
- ATP + 3-Phosphoglycerate <-> ADP + 1,3-Bisphospho-D-glycerate in the cytosol. ATP:3-phospho-D-glycerate 1-phosphotransferase (EC 2.7.2.3), encoded by gnl_Prokka_MAG1_2_647412_646201.
- CTP + D-fructose-6-phosphate -> H+ + CDP + D-fructose-1,6-bisphosphate in the cytosol. CTP:D-fructose-6-phosphate 1-phosphotransferase (EC 2.7.1.11), encoded by gnl_Prokka_MAG1_2_2343141_2342122.
- H+ + Phosphoenolpyruvate + CDP -> Pyruvate + CTP in the cytosol. CTP:pyruvate 2-O-phosphotransferase (EC 2.7.1.40), encoded by gnl_Prokka_MAG1_2_1303498_1304775.
- CTP + Sedoheptulose7-phosphate -> H+ + CDP + Sedoheptulose 1,7-bisphosphate in the cytosol. CTP:Sedoheptulose 7-phosphate 1-phosphotransferase (EC 2.7.1.11), encoded by gnl_Prokka_MAG1_2_2343141_2342122.
- CTP + D-Tagatose 6-phosphate -> H+ + CDP + D-Tagatose 1,6-biphosphate in the cytosol. CTP:D-Tagatose 6-phosphate 1-phosphotransferase (EC 2.7.1.11), encoded by gnl_Prokka_MAG1_2_2343141_2342122.
- CTP + 6-O-phosphonato-beta-D-fructofuranose -> H+ + CDP + 1,6-di-O-phosphonato-beta-D-fructofuranose in the cytosol. CTP:D-fructose-6-phosphate 1-phosphotransferase (EC 2.7.1.11), encoded by gnl_Prokka_MAG1_2_2343141_2342122.
- UTP + D-fructose-6-phosphate -> H+ + UDP + D-fructose-1,6-bisphosphate in the cytosol. UTP:D-fructose-6-phosphate 1-phosphotransferase (EC 2.7.1.11), encoded by gnl_Prokka_MAG1_2_2343141_2342122.
- ITP + D-fructose-6-phosphate -> H+ + IDP + D-fructose-1,6-bisphosphate in the cytosol. ITP:D-fructose-6-phosphate 1-phosphotransferase (EC 2.7.1.11), encoded by gnl_Prokka_MAG1_2_2343141_2342122.
- H+ + Phosphoenolpyruvate + IDP -> Pyruvate + ITP in the cytosol. ITP:pyruvate 2-O-phosphotransferase (EC 2.7.1.40), encoded by gnl_Prokka_MAG1_2_1303498_1304775.
- ITP + Sedoheptulose7-phosphate -> H+ + IDP + Sedoheptulose 1,7-bisphosphate in the cytosol. ITP:Sedoheptulose 7-phosphate 1-phosphotransferase (EC 2.7.1.11), encoded by gnl_Prokka_MAG1_2_2343141_2342122.
- ITP + D-Tagatose 6-phosphate -> H+ + IDP + D-Tagatose 1,6-biphosphate in the cytosol. ITP:D-Tagatose 6-phosphate 1-phosphotransferase (EC 2.7.1.11), encoded by gnl_Prokka_MAG1_2_2343141_2342122.
- ITP + 6-O-phosphonato-beta-D-fructofuranose -> H+ + IDP + 1,6-di-O-phosphonato-beta-D-fructofuranose in the cytosol. ITP:D-fructose-6-phosphate 1-phosphotransferase (EC 2.7.1.11), encoded by gnl_Prokka_MAG1_2_2343141_2342122.
- beta-D-Glucose 6-phosphate <-> D-fructose-6-phosphate in the cytosol. beta-D-Glucose 6-phosphate ketol-isomerase (EC 5.3.1.9), encoded by gnl_Prokka_MAG1_2_52762_51428.
- D-glucose-6-phosphate <-> beta-D-Glucose 6-phosphate in the cytosol. alpha-D-Glucose 6-phosphate ketol-isomerase (EC 5.3.1.9), encoded by gnl_Prokka_MAG1_2_52762_51428.
- 2-Phospho-D-glycerate <-> H2O + Phosphoenolpyruvate in the cytosol. 2-phospho-D-glycerate hydro-lyase (phosphoenolpyruvate-forming) (EC 4.2.1.11), encoded by gnl_Prokka_MAG1_2_190221_191399.
- H+ + ADP + Phosphoenolpyruvate -> Pyruvate + ATP in the cytosol. ATP:pyruvate 2-O-phosphotransferase (EC 2.7.1.40), encoded by gnl_Prokka_MAG1_2_1303498_1304775.
- H+ + Phosphoenolpyruvate + GDP -> Pyruvate + GTP in the cytosol. GTP:pyruvate 2-O-phosphotransferase (EC 2.7.1.40), encoded by gnl_Prokka_MAG1_2_1303498_1304775.
- H+ + UDP + Phosphoenolpyruvate -> Pyruvate + UTP in the cytosol. UTP:pyruvate 2-O-phosphotransferase (EC 2.7.1.40), encoded by gnl_Prokka_MAG1_2_1303498_1304775.
- UTP + Sedoheptulose7-phosphate -> H+ + UDP + Sedoheptulose 1,7-bisphosphate in the cytosol. UTP:Sedoheptulose 7-phosphate 1-phosphotransferase (EC 2.7.1.11), encoded by gnl_Prokka_MAG1_2_2343141_2342122.
- UTP + D-Tagatose 6-phosphate -> H+ + UDP + D-Tagatose 1,6-biphosphate in the cytosol. UTP:D-Tagatose 6-phosphate 1-phosphotransferase (EC 2.7.1.11), encoded by gnl_Prokka_MAG1_2_2343141_2342122.
- UTP + 6-O-phosphonato-beta-D-fructofuranose -> H+ + UDP + 1,6-di-O-phosphonato-beta-D-fructofuranose in the cytosol. UTP:D-fructose-6-phosphate 1-phosphotransferase (EC 2.7.1.11), encoded by gnl_Prokka_MAG1_2_2343141_2342122.
- H+ + Phosphoenolpyruvate + dADP -> Pyruvate + dATP in the cytosol. dATP:pyruvate 2-O-phosphotransferase (EC 2.7.1.40), encoded by gnl_Prokka_MAG1_2_1303498_1304775.
- H+ + Phosphoenolpyruvate + dGDP -> Pyruvate + dGTP in the cytosol. dGTP:pyruvate 2-O-phosphotransferase (EC 2.7.1.40), encoded by gnl_Prokka_MAG1_2_1303498_1304775.
- H+ + Phosphoenolpyruvate + NDP -> Pyruvate + NTP in the cytosol. NTP:pyruvate O2-phosphotransferase (EC 2.7.1.40), encoded by gnl_Prokka_MAG1_2_1303498_1304775.
- H2O + DPG -> 2 H+ + Phosphate + 3-Phosphoglycerate in the cytosol. 2,3-bisphospho-D-glycerate 2-phosphohydrolase (EC 5.4.2.11, 3.1.3.13), no gene assigned.
- 2-Phospho-D-glycerate <-> 3-Phosphoglycerate in the cytosol. 2-Phospho-D-glycerate 2,3-phosphomutase (EC 5.4.2.12), encoded by gnl_Prokka_MAG1_2_1485723_1484572 or gnl_Prokka_MAG1_2_1043649_1044872.
- ATP + beta-D-Glucose -> H+ + ADP + beta-D-Glucose 6-phosphate in the cytosol. ATP:beta-D-glucose 6-phosphotransferase (EC 2.7.1.1, 2.7.1.2), no gene assigned.
- ATP + Sedoheptulose7-phosphate -> H+ + ADP + Sedoheptulose 1,7-bisphosphate in the cytosol. ATP:Sedoheptulose 7-phosphate 1-phosphotransferase (EC 2.7.1.11), encoded by gnl_Prokka_MAG1_2_2343141_2342122.
- ATP + D-Tagatose 6-phosphate -> H+ + ADP + D-Tagatose 1,6-biphosphate in the cytosol. ATP:D-tagatose-6-phosphate 1-phosphotransferase (EC 2.7.1.11), encoded by gnl_Prokka_MAG1_2_2343141_2342122.
- 3-Phospho-D-erythronate <-> H2O + Phosphoenol-4-deoxy-3-tetrulosonate in the cytosol. 3-Phospho-D-erythronate hydro-lyase (EC 4.2.1.11), encoded by gnl_Prokka_MAG1_2_190221_191399.
- ATP + ALPHA-D-GLUCOSE -> H+ + ADP + 6-O-phosphonato-alpha-D-glucopyranose in the cytosol. ATP:alpha-D-glucose 6-phosphotransferase (EC 2.7.1.1, 2.7.1.2), no gene assigned.
- 6-O-phosphonato-alpha-D-glucopyranose <-> 6-O-phosphonato-beta-D-fructofuranose in the cytosol. alpha-D-Glucose 6-phosphate ketol-isomerase (EC 5.3.1.9), encoded by gnl_Prokka_MAG1_2_52762_51428.
- ATP + 6-O-phosphonato-beta-D-fructofuranose -> H+ + ADP + 1,6-di-O-phosphonato-beta-D-fructofuranose in the cytosol. ATP:D-fructose-6-phosphate 1-phosphotransferase (EC 2.7.1.11), encoded by gnl_Prokka_MAG1_2_2343141_2342122.

Subsystem: glycolysis III (from glucose)